Cardiolipin Biosynthesis CL(18:0/18:4(6Z,9Z,12Z,15Z)/22:5(4Z,7Z,10Z,13Z,16Z)/20:5(5Z,8Z,11Z,14Z,17Z)) (SMP0212949)

Organism: Homo sapiens
Category: Metabolite Pathway / Metabolic

Summary:
Cardiolipin (CL) is an important component of the inner mitochondrial membrane where it constitutes about 20% of the total lipid composition. It is essential for the optimal function of numerous enzymes that are involved in mitochondrial energy metabolism (Wikipedia). Cardiolipin biosynthesis occurs mainly in the mitochondria, but there also exists an alternative synthesis route for CDP-diacylglycerol that takes place in the endoplasmic reticulum. This second route may supplement this pathway. All membrane-localized enzymes are coloured dark green in the image. First, dihydroxyacetone phosphate (or glycerone phosphate) from glycolysis is used by the cytosolic enzyme glycerol-3-phosphate dehydrogenase [NAD(+)] to synthesize sn-glycerol 3-phosphate. Second, the mitochondrial outer membrane enzyme glycerol-3-phosphate acyltransferase esterifies an acyl-group to the sn-1 position of sn-glycerol 3-phosphate to form 1-acyl-sn-glycerol 3-phosphate (lysophosphatidic acid or LPA). Third, the enzyme 1-acyl-sn-glycerol-3-phosphate acyltransferase converts LPA into phosphatidic acid (PA or 1,2-diacyl-sn-glycerol 3-phosphate) by esterifying an acyl-group to the sn-2 position of the glycerol backbone. PA is then transferred to the inner mitochondrial membrane to continue cardiolipin synthesis. Fourth, magnesium-dependent phosphatidate cytidylyltransferase catalyzes the conversion of PA into CDP-diacylglycerol. Fifth, CDP-diacylglycerol--glycerol-3-phosphate 3-phosphatidyltransferase synthesizes phosphatidylglycerophosphate (PGP). Sixth, phosphatidylglycerophosphatase and protein-tyrosine phosphatase dephosphorylates PGP to form phosphatidylglycerol (PG). Last, cardiolipin synthase catalyzes the synthesis of cardiolipin by transferring a phosphatidyl group from a second CDP-diacylglycerol to PG. It requires a divalent metal cation cofactor.

Metabolites:
Coenzyme A; Cytidine monophosphate; Cytidine triphosphate; Dihydroxyacetone phosphate; Glycerol 3-phosphate; Heptadecanoyl-CoA; Hydrogen Ion; LysoPA(18:0/0:0); NAD; NADH; PA(18:0/18:4(6Z,9Z,12Z,15Z)); PG(16:0/16:0); Phosphate; Pyrophosphate; Stearidonoyl-CoA; Water

References:
PMID 16678169, PMID 21173190, PMID 22409430, PMID 18238778, PMID 16460752, PMID 24549054, PMID 7772607, PMID 14702039, PMID 17974005